A KEGG organism pathway
Organism: Kitasatospora cathayae (Prokaryotes > Bacteria > Actinomycetota > Kitasatospora)
Genes are placed on KEGG's reference pathway by orthology. The organism may not use every step.
Only part of this genome's gene assignments is listed here.

## Reaction sequence 1
1. Nitrate => Nitrite. Nitrite + Acceptor + H2O <=> Nitrate + Reduced acceptor (R00798, EC 1.7.99.-). Catalysed by assimilatory nitrate reductase electron transfer subunit: O1G21_32215.
2. Nitrite => Ammonia. Ammonia + 3 NAD+ + 2 H2O <=> Nitrite + 3 NADH + 3 H+ (R00787, EC 1.7.1.15). Catalysed by nitrite reductase (NADH) large subunit: nirB (O1G21_32220); nitrite reductase (NADH) small subunit: nirD (O1G21_32225).

The pathway described above: Nitrogen cycle - Kitasatospora cathayae
KEGG pathway kch01310
Class: Pathway map
